Pantoea.dispersa_20_model (LanCong07/maize): Diffusion
Organism: Pantoea dispersa
1 reaction.
The model file names no subsystems; reactions are grouped by the subsystem or pathway that their identifiers have in BiGG, VMH, KEGG or MetaCyc, so a group may be only a fragment of its pathway.

Boundary reactions, extracellular space, both ways: Bicarbonate.